Fructose and mannose metabolism in Bifidobacterium longum NCC2705
Subsystem of AGORA 1.03 Bifidobacterium longum NCC2705, a genome-scale metabolic model of Bifidobacterium longum NCC2705. It holds 4 reactions and 3 genes.

- D-Fructose 1-phosphate <=> Dihydroxyacetone phosphate + D-Glyceraldehyde in the cytosol. D-Fructose 1-Phosphate D-Glyceraldehyde-3-Phosphate-Lyase (EC 4.1.2.13), encoded by 206672.9.peg.1294.
- D-glucose <=> D-Fructose in the cytosol. xylose isomerase (EC 5.3.1.5), encoded by 206672.9.peg.1757.
- ATP + D-Fructose => ADP + D-Fructose 6-phosphate + H+ in the cytosol. Hexokinase (D-Fructose:ATP) (EC 2.7.1.1, 2.7.1.4), no gene assigned.
- D-Fructose 6-phosphate + phosphate => Acetyl phosphate + D-Erythrose 4-phosphate + H2O in the cytosol. D-Fructose-6-phosphate D-erythrose-4-phosphate-lyase, encoded by 206672.9.peg.662.

Genes: 206672.9.peg.662, 206672.9.peg.1294, 206672.9.peg.1757